Generated by homology with MetaCyc database (JunGeng/Microbiota-D3): genome-scale metabolic model of an organism or community that the file does not name
File [Clostridium]_leptum_DSM_753_Metacyc.xml in the GitHub repository JunGeng/Microbiota-D3.
This file was generated using the exportModel function in RAVEN Toolbox 2.0 and OutputSBML in libSBML

The model has 631 reactions, 918 metabolites and 592 genes. Metabolites by compartment: system 918.

Subsystems (reactions, genes):
- Reactions with no subsystem: 207, 219
- tRNA charging: 18, 19
- Bifidobacterium shunt: 11, 18
- heterolactic fermentation: 11, 15
- mixed acid fermentation: 10, 8
- glycolysis III (from glucose): 8, 14
- L-histidine biosynthesis: 7, 6
- formaldehyde assimilation III (dihydroxyacetone cycle): 7, 8
- glycolysis I (from glucose 6-phosphate): 7, 9
- superpathway of glucose and xylose degradation: 6, 7
- L-tryptophan biosynthesis: 6, 8
- methylerythritol phosphate pathway I: 6, 7
- folate transformations II: 6, 5
- purine nucleobases degradation II (anaerobic): 6, 5
- UDP-N-acetylmuramoyl-pentapeptide biosynthesis I (meso-diaminopimelate containing): 6, 7
- UDP-N-acetylmuramoyl-pentapeptide biosynthesis II (lysine-containing): 6, 7
- partial TCA cycle (obligate autotrophs): 6, 5
- type I lipoteichoic acid biosynthesis (S. aureus): 6, 5
- gluconeogenesis I: 6, 7
- gluconeogenesis III: 6, 6
- glycolysis II (from fructose 6-phosphate): 6, 8
- glycolysis IV (plant cytosol): 6, 8
- TCA cycle V (2-oxoglutarate:ferredoxin oxidoreductase): 6, 6
- TCA cycle VIII (helicobacter): 6, 6
- methylaspartate cycle: 6, 5
- reductive TCA cycle I: 6, 6
- L-lysine biosynthesis VI: 6, 7
- Rubisco shunt: 6, 8
- gluconeogenesis II (Methanobacterium thermoautotrophicum): 6, 8
- Calvin-Benson-Bassham cycle: 6, 7
- UDP-N-acetyl-D-glucosamine biosynthesis I: 5, 5
- inosine-5'-phosphate biosynthesis II: 5, 4
- folate transformations I: 5, 5
- glycerol degradation to butanol: 5, 6
- TCA cycle I (prokaryotic): 5, 4
- TCA cycle IV (2-oxoglutarate decarboxylase): 5, 4
- TCA cycle VII (acetate-producers): 5, 4
- reductive TCA cycle II: 5, 5
- reductive acetyl coenzyme A pathway I (homoacetogenic bacteria): 5, 4
- L-arginine biosynthesis IV (archaebacteria): 5, 5
- methylerythritol phosphate pathway II: 5, 6
- L-lysine biosynthesis I: 5, 6
- L-lysine biosynthesis II: 5, 6
- L-lysine biosynthesis III: 5, 6
- ethylene biosynthesis V (engineered): 5, 5
- chorismate biosynthesis from 3-dehydroquinate: 5, 5
- bile acids degradation: 5, 3
- L-arginine biosynthesis II (acetyl cycle): 5, 5
- formaldehyde assimilation II (assimilatory RuMP Cycle): 5, 7
- anhydromuropeptides recycling I: 5, 5
- UDP-N-acetyl-D-glucosamine biosynthesis II: 4, 9
- NAD de novo biosynthesis I (from aspartate): 4, 4
- purine ribonucleosides degradation: 4, 2
- inosine-5'-phosphate biosynthesis I: 4, 3
- guanosine ribonucleotides de novo biosynthesis: 4, 4
- N10-formyl-tetrahydrofolate biosynthesis: 4, 4
- 5-aminoimidazole ribonucleotide biosynthesis I: 4, 5
- D-xylose degradation IV: 4, 4
- ppGpp biosynthesis: 4, 2
- UDP-N-acetyl-D-galactosamine biosynthesis II: 4, 8
- glycogen degradation I: 4, 9
- sucrose biosynthesis II: 4, 9
- sucrose degradation II (sucrose synthase): 4, 5
- D-galactose degradation I (Leloir pathway): 4, 6
- D-galactose degradation V (Leloir pathway): 4, 6
- TCA cycle II (plants and fungi): 4, 3
- TCA cycle III (animals): 4, 3
- incomplete reductive TCA cycle: 4, 5
- pyrimidine deoxyribonucleotides de novo biosynthesis I: 4, 3
- pyrimidine deoxyribonucleotides de novo biosynthesis III: 4, 3
- superpathway of pyrimidine deoxyribonucleotides de novo biosynthesis (E. coli): 4, 3
- dTDP-L-rhamnose biosynthesis: 4, 4
- teichuronic acid biosynthesis (B. subtilis 168): 4, 5
- L-glutamine biosynthesis III: 4, 3
- spermidine biosynthesis II: 4, 4
- L-arginine biosynthesis I (via L-ornithine): 4, 4
- L-arginine biosynthesis III (via N-acetyl-L-citrulline): 4, 4
- acetylene degradation: 4, 3
- ethanolamine utilization: 4, 3
- superpathway of fermentation (Chlamydomonas reinhardtii): 4, 3
- anaerobic energy metabolism (invertebrates, cytosol): 4, 3
- 3-hydroxypropanoate/4-hydroxybutanate cycle: 4, 5
- glycolysis V (Pyrococcus): 4, 6
- pentose phosphate pathway (non-oxidative branch): 4, 5
- L-lyxose degradation: 4, 5
- UDP-N-acetylmuramoyl-pentapeptide biosynthesis III (meso-diaminopimelate containing): 4, 5
- nicotine biosynthesis: 3, 3
- superpathway of nicotine biosynthesis: 3, 3
- pyruvate fermentation to butanol I: 3, 5
- Entner-Doudoroff pathway III (semi-phosphorylative): 3, 4
- adenine and adenosine salvage III: 3, 2
- inosine-5'-phosphate biosynthesis III: 3, 3
- formaldehyde assimilation I (serine pathway): 3, 4
- L-methionine biosynthesis IV (archaea): 3, 4
- L-ascorbate degradation II (bacterial, aerobic): 3, 4
- 5-aminoimidazole ribonucleotide biosynthesis II: 3, 4
- superpathway of 5-aminoimidazole ribonucleotide biosynthesis: 3, 4
- CDP-diacylglycerol biosynthesis III: 3, 3
- glucosylglycerol biosynthesis: 3, 5
- L-citrulline biosynthesis: 3, 4
- L-proline biosynthesis I: 3, 4
- L-proline biosynthesis III: 3, 4
- 1,3-propanediol biosynthesis (engineered): 3, 8
- sucrose degradation III (sucrose invertase): 3, 7
- stachyose degradation: 3, 3
- starch biosynthesis: 3, 5
- Entner-Doudoroff pathway II (non-phosphorylative): 3, 3
- Entner-Doudoroff pathway I: 3, 3
- sucrose biosynthesis I (from photosynthesis): 3, 3
- nucleoside and nucleotide degradation (archaea): 3, 2
- sucrose degradation IV (sucrose phosphorylase): 3, 4
- formate assimilation into 5,10-methylenetetrahydrofolate: 3, 2
- flavin biosynthesis I (bacteria and plants): 3, 3
- flavin biosynthesis III (fungi): 3, 3
- tRNA-uridine 2-thiolation (bacteria): 3, 3
- thiazole biosynthesis II (aerobic bacteria): 3, 3
- pyrimidine deoxyribonucleotide phosphorylation: 3, 2
- pyrimidine deoxyribonucleotides biosynthesis from CTP: 3, 2
- pyrimidine deoxyribonucleotides de novo biosynthesis IV: 3, 2
- dTDP-4-O-demethyl-beta-L-noviose biosynthesis: 3, 3
- dTDP-D-forosamine biosynthesis: 3, 3
- dTDP-D-olivose, dTDP-D-oliose and dTDP-D-mycarose biosynthesis: 3, 3
- dTDP-L-daunosamine biosynthesis: 3, 3
- dTDP-L-olivose biosynthesis: 3, 3
- dTDP-beta-L-digitoxose biosynthesis: 3, 3
- L-isoleucine biosynthesis I (from threonine): 3, 5
- L-isoleucine biosynthesis II: 3, 5
- L-isoleucine biosynthesis III: 3, 5
- UMP biosynthesis III: 3, 5
- 2'-deoxy-alpha-D-ribose 1-phosphate degradation: 3, 5
- purine deoxyribonucleosides degradation I: 3, 1
- D-xylose degradation III: 3, 3
- pyrimidine deoxyribonucleosides degradation: 3, 2
- UTP and CTP de novo biosynthesis: 3, 3
- glyoxylate cycle: 3, 2
- urea cycle: 3, 3
- adenosine ribonucleotides de novo biosynthesis: 3, 3
- pyruvate fermentation to ethanol III: 3, 2
- oleate biosynthesis IV (anaerobic): 3, 1
- nicotine degradation II (pyrrolidine pathway): 3, 2
- 1-butanol autotrophic biosynthesis (engineered): 3, 4
- D-galactosamine and N-acetyl-D-galactosamine degradation: 3, 8
- N-acetyl-D-galactosamine degradation: 3, 8
- 3-hydroxypropanoate cycle: 3, 4
- biotin-carboxyl carrier protein assembly: 3, 5
- fatty acid biosynthesis initiation I: 3, 5
- pyruvate fermentation to hexanol (engineered): 3, 2
- pentose phosphate pathway (partial): 3, 3
- type IV lipoteichoic acid biosynthesis (S. pneumoniae): 3, 5
- L-lysine biosynthesis V: 3, 3
- NAD/NADP-NADH/NADPH cytosolic interconversion (yeast): 3, 2
- galactitol degradation: 3, 8
- CMP-legionaminate biosynthesis I: 2, 3
- UDP-N-acetyl-D-galactosamine biosynthesis III: 2, 3
- pyruvate fermentation to butanol II (engineered): 2, 4
- 3,6-anhydro-alpha-L-galactopyranose degradation: 2, 2
- CMP-8-amino-3,8-dideoxy-D-manno-octulosonate biosynthesis: 2, 2
- adenine salvage: 2, 2
- L-methionine biosynthesis I: 2, 3
- L-threonine biosynthesis: 2, 2
- guanine and guanosine salvage: 2, 2
- tRNA-uridine 2-thiolation (yeast mitochondria): 2, 2
- purine deoxyribonucleosides salvage: 2, 2
- folate polyglutamylation: 2, 2
- rhizocticin A and B biosynthesis: 2, 2
- glycerol degradation V: 2, 2
- CDP-diacylglycerol biosynthesis I: 2, 2
- CDP-diacylglycerol biosynthesis II: 2, 2
- L-Ndelta-acetylornithine biosynthesis: 2, 3
- L-ornithine biosynthesis II: 2, 3
- GDP-glucose biosynthesis: 2, 7
- glucose and glucose-1-phosphate degradation: 2, 7
- trehalose degradation I (low osmolarity): 2, 6
- trehalose degradation IV: 2, 6
- trehalose degradation V: 2, 7
- UDP-alpha-D-glucose biosynthesis I: 2, 3
- glycogen biosynthesis I (from ADP-D-Glucose): 2, 4
- fucose degradation: 2, 2
- tetrahydrofolate salvage from 5,10-methenyltetrahydrofolate: 2, 3
- D-galactose detoxification: 2, 2
- anaerobic energy metabolism (invertebrates, mitochondrial): 2, 2
- D-sorbitol degradation I: 2, 4
- sucrose degradation I (sucrose phosphotransferase): 2, 3
- methylphosphonate degradation II: 2, 1
- flavin biosynthesis II (archaea): 2, 3
- flavin biosynthesis IV (mammalian): 2, 1
- thiazole biosynthesis I (facultative anaerobic bacteria): 2, 3
- pyrimidine deoxyribonucleotides de novo biosynthesis II: 2, 2
- dTDP-3-acetamido-3,6-dideoxy-alpha-D-glucose biosynthesis: 2, 2
- dTDP-3-acetamido-alpha-D-fucose biosynthesis: 2, 2
- dTDP-6-deoxy-alpha-D-allose biosynthesis: 2, 2
- dTDP-D-beta-fucofuranose biosynthesis: 2, 2
- dTDP-D-desosamine biosynthesis: 2, 2
- dTDP-D-ravidosamine and dTDP-4-acetyl-D-ravidosamine biosynthesis: 2, 2
- dTDP-L-megosamine biosynthesis: 2, 2
- dTDP-L-mycarose biosynthesis: 2, 2
- dTDP-N-acetylthomosamine biosynthesis: 2, 2
- dTDP-N-acetylviosamine biosynthesis: 2, 2
- dTDP-alpha-D-mycaminose biosynthesis: 2, 2
- dTDP-beta-L-4-epi-vancosamine biosynthesis: 2, 2
- L-isoleucine biosynthesis IV: 2, 4
- UMP biosynthesis I: 2, 2
- UMP biosynthesis II: 2, 2
- CMP-N-acetylneuraminate biosynthesis I (eukaryotes): 2, 1
- coenzyme A biosynthesis I (prokaryotic): 2, 2
- coenzyme A biosynthesis II (eukaryotic): 2, 2
- purine deoxyribonucleosides degradation II: 2, 1
- xylitol degradation: 2, 9
- pyrimidine ribonucleosides degradation: 2, 2
- L-phenylalanine biosynthesis I: 2, 1
- L-tyrosine biosynthesis II: 2, 2
- bacilysin biosynthesis: 2, 2
- salinosporamide A biosynthesis: 2, 2
- myo-, chiro- and scyllo-inositol degradation: 2, 2
- CMP phosphorylation: 2, 2
- cardiolipin biosynthesis I: 2, 2
- kojibiose degradation: 2, 2
- 3-dehydroquinate biosynthesis II (archaea): 2, 2
- L-homoserine biosynthesis: 2, 2
- ectoine biosynthesis: 2, 2
- grixazone biosynthesis: 2, 2
- norspermidine biosynthesis: 2, 2
- nitric oxide biosynthesis II (mammals): 2, 2
- ethanol degradation I: 2, 1
- pyruvate fermentation to ethanol I: 2, 1
- L-cysteine biosynthesis VI (from L-methionine): 2, 2
- S-adenosyl-L-methionine cycle I: 2, 2
- autoinducer AI-2 biosynthesis I: 2, 2
- autoinducer AI-2 biosynthesis II (Vibrio): 2, 2
- L-cysteine biosynthesis I: 2, 3
- L-valine biosynthesis: 2, 4
- pyruvate fermentation to isobutanol (engineered): 2, 4
- L-lysine fermentation to acetate and butanoate: 2, 2
- acetate and ATP formation from acetyl-CoA I: 2, 2
- gallate degradation III (anaerobic): 2, 2
- methanogenesis from acetate: 2, 2
- purine nucleobases degradation I (anaerobic): 2, 2
- pyruvate fermentation to acetate II: 2, 2
- pyruvate fermentation to acetate IV: 2, 2
- palmitoleate biosynthesis I (from (5Z)-dodec-5-enoate): 2, 1
- glycogen biosynthesis III (from alpha-maltose 1-phosphate): 2, 3
- nicotine degradation IV: 2, 2
- vancomycin resistance II: 2, 2
- dehydrophos biosynthesis: 2, 2
- fosfomycin biosynthesis: 2, 2
- phosalacine biosynthesis: 2, 2
- phosphinothricin tripeptide biosynthesis: 2, 2
- di-trans,poly-cis-undecaprenyl phosphate biosynthesis: 2, 2
- oleandomycin activation/inactivation: 2, 2
- ethylene glycol biosynthesis (engineered): 2, 2
- photosynthetic 3-hydroxybutanoate biosynthesis (engineered): 2, 3
- glyoxylate assimilation: 2, 4
- lipoate salvage I: 2, 1
- (5Z)-dodecenoate biosynthesis I: 2, 2
- (5Z)-dodecenoate biosynthesis II: 2, 2
- octanoyl-[acyl-carrier protein] biosynthesis (mitochondria, yeast): 2, 2
- D-xylose degradation V: 2, 2
- 8-amino-7-oxononanoate biosynthesis I: 2, 1
- long chain fatty acid ester synthesis (engineered): 2, 2
- (R)-cysteate degradation: 2, 2
- glutaminyl-tRNAgln biosynthesis via transamidation: 2, 3
- trans-zeatin biosynthesis: 2, 1
- queuosine biosynthesis: 2, 2
- L-ascorbate degradation I (bacterial, anaerobic): 2, 2
- L-rhamnose degradation I: 2, 4
- L-threitol degradation: 2, 3
- methyl tert-butyl ether degradation: 2, 2
- NAD biosynthesis from 2-amino-3-carboxymuconate semialdehyde: 2, 2
- L-proline biosynthesis II (from arginine): 2, 2
- bacteriochlorophyll c biosynthesis: 2, 1
- bacteriochlorophyll d biosynthesis: 2, 1
- bacteriochlorophyll e biosynthesis: 2, 1
- L-cysteine biosynthesis IX (Trichomonas vaginalis): 2, 3
- L-serine biosynthesis I: 2, 3
- gadusol biosynthesis: 2, 3
- lactose and galactose degradation I: 2, 7
- chitin biosynthesis: 2, 3
- GDP-mannose biosynthesis: 2, 2
- NAD salvage pathway II (PNC IV cycle): 2, 2
- NAD/NADH phosphorylation and dephosphorylation: 2, 1
- NAD/NADP-NADH/NADPH mitochondrial interconversion (yeast): 2, 1
- peptidoglycan maturation (meso-diaminopimelate containing): 2, 3
- formaldehyde oxidation VII (THF pathway): 2, 1
- L-lactaldehyde degradation (anaerobic): 1, 1
- pyruvate fermentation to lactate: 1, 1
- butanol and isobutanol biosynthesis (engineered): 1, 3
- L-arabinose degradation II: 1, 1
- oleate biosynthesis III (cyanobacteria): 1, 1
- 4-deoxy-L-threo-hex-4-enopyranuronate degradation: 1, 1
- D-fructuronate degradation: 1, 1
- D-galacturonate degradation I: 1, 1
- D-glucosaminate degradation: 1, 1
- Entner-Doudoroff shunt: 1, 1
- CMP-3-deoxy-D-manno-octulosonate biosynthesis: 1, 1
- adenosine nucleotides degradation II: 1, 1
- adenosine nucleotides degradation I: 1, 1
- inosine 5'-phosphate degradation: 1, 1
- L-gulonate degradation: 1, 1
- L-serine biosynthesis II: 1, 2
- [2Fe-2S] iron-sulfur cluster biosynthesis: 1, 2
- L-methionine biosynthesis II (plants): 1, 1
- L-methionine biosynthesis III: 1, 2
- L-methionine salvage from L-homocysteine: 1, 2
- tetrahydrofolate biosynthesis: 1, 1
- guanine and guanosine salvage II: 1, 1
- 6-hydroxymethyl-dihydropterin diphosphate biosynthesis I: 1, 1
- 6-hydroxymethyl-dihydropterin diphosphate biosynthesis IV (Plasmodium): 1, 1
- drosopterin and aurodrosopterin biosynthesis: 1, 1
- erythro-tetrahydrobiopterin biosynthesis I: 1, 1
- erythro-tetrahydrobiopterin biosynthesis II: 1, 1
- preQ0 biosynthesis: 1, 1
- tetrahydromonapterin biosynthesis: 1, 1
- threo-tetrahydrobiopterin biosynthesis: 1, 1
- methylglyoxal degradation I: 1, 1
- glycine betaine degradation I: 1, 1
- glycine betaine degradation II (mammalian): 1, 1
- glycine biosynthesis I: 1, 1
- photorespiration: 1, 1
- chitobiose degradation: 1, 1
- glycerophosphodiester degradation: 1, 1
- L-arabinose degradation IV: 1, 1
- ethylene glycol degradation: 1, 1
- glycerol degradation I: 1, 1
- glycerol degradation II: 1, 1
- L-glutamate biosynthesis III: 1, 1
- nitrate reduction V (assimilatory): 1, 1
- nitrate reduction VI (assimilatory): 1, 1
- trehalose degradation II (cytosolic): 1, 5
- 2-O-alpha-mannosyl-D-glycerate degradation: 1, 1
- D-galactarate degradation I: 1, 1
- D-glucarate degradation I: 1, 1
- glycolate and glyoxylate degradation I: 1, 1
- L-galactonate degradation: 1, 1
- polymyxin A biosynthesis: 1, 1
- aminopropylcadaverine biosynthesis: 1, 1
- guanosine nucleotides degradation III: 1, 1
- D-galactonate degradation: 1, 1
- pyruvate fermentation to propanoate I: 1, 1
- superpathway of glyoxylate cycle and fatty acid degradation: 1, 1
- mannitol cycle: 1, 1
- sucrose degradation VII (sucrose 3-dehydrogenase): 1, 1
- carbon tetrachloride degradation II: 1, 1
- brassicicene C biosynthesis: 1, 1
- fusicoccin A biosynthesis: 1, 1
- geranylgeranyl diphosphate biosynthesis: 1, 1
- methyl phomopsenoate biosynthesis: 1, 1
- ophiobolin F biosynthesis: 1, 1
- paspaline biosynthesis: 1, 1
- plaunotol biosynthesis: 1, 1
- stellatic acid biosynthesis: 1, 1
- D-threitol degradation: 1, 1
- L-alanine biosynthesis III: 1, 1
- molybdenum cofactor biosynthesis: 1, 1
- tRNA-uridine 2-thiolation (cytoplasmic): 1, 1
- tRNA-uridine 2-thiolation (mammalian mitochondria): 1, 1
- tRNA-uridine 2-thiolation (thermophilic bacteria): 1, 1
- D-allose degradation: 1, 2
- pyridoxal 5'-phosphate biosynthesis I: 1, 2
- pyrimidine deoxyribonucleotides dephosphorylation: 1, 1
- DIBOA-glucoside biosynthesis: 1, 1
- nicotinate degradation III: 1, 2
- CMP-N-acetylneuraminate biosynthesis II (bacteria): 1, 1
- phosphatidate metabolism, as a signaling molecule: 1, 1
- guanosine deoxyribonucleotides de novo biosynthesis I: 1, 1
- guanosine deoxyribonucleotides de novo biosynthesis II: 1, 1
- glucose degradation (oxidative): 1, 1
- D-arabinose degradation I: 1, 1
- D-arabinose degradation II: 1, 1
- N6-L-threonylcarbamoyladenosine37-modified tRNA biosynthesis: 1, 1
- pyrimidine ribonucleosides salvage I: 1, 1
- pyrimidine ribonucleosides salvage II: 1, 1
- pyrimidine deoxyribonucleosides salvage: 1, 1
- UTP and CTP dephosphorylation I: 1, 1
- UTP and CTP dephosphorylation II: 1, 1
- L-phenylalanine biosynthesis II: 1, 1
- L-tyrosine biosynthesis I: 1, 1
- L-tyrosine biosynthesis III: 1, 1
- glycocholate metabolism (bacteria): 1, 1
- acetoin degradation: 1, 1
- phospholipid remodeling (phosphatidylethanolamine, yeast): 1, 1
- tunicamycin biosynthesis: 1, 1
- maltose degradation: 1, 1
- trehalose degradation III: 1, 1
- L-asparagine biosynthesis II: 1, 1
- rutin degradation (plants): 1, 1
- 4-hydroxy-2(1H)-quinolone biosynthesis: 1, 3
- acridone alkaloid biosynthesis: 1, 3
- melibiose degradation: 1, 1
- poly(glycerol phosphate) wall teichoic acid biosynthesis: 1, 2
- trehalose degradation VI (periplasmic): 1, 1
- acetaldehyde biosynthesis I: 1, 1
- chitin degradation to ethanol: 1, 1
- ethanol degradation II: 1, 1
- pyruvate fermentation to ethanol II: 1, 1
- L-alanine biosynthesis I: 1, 1
- L-alanine degradation I: 1, 1
- L-arginine degradation III (arginine decarboxylase/agmatinase pathway): 1, 1
- putrescine biosynthesis I: 1, 1
- putrescine biosynthesis IV: 1, 1
- adenine and adenosine salvage I: 1, 1
- adenine and adenosine salvage V: 1, 1
- fatty acid beta-oxidation (peroxisome, yeast): 1, 1
- fatty acid beta-oxidation I: 1, 1
- fatty acid beta-oxidation II (peroxisome): 1, 1
- fatty acid beta-oxidation VI (peroxisome): 1, 1
- mithramycin biosynthesis: 1, 1
- L-ornithine biosynthesis I: 1, 1
- L-homocysteine biosynthesis: 1, 2
- pyruvate fermentation to (R)-acetoin I: 1, 3
- pyruvate fermentation to (R)-acetoin II: 1, 3
- pyruvate fermentation to (S)-acetoin: 1, 3
- glycine degradation (Stickland reaction): 1, 1
- 2-aminoethylphosphonate degradation I: 1, 1
- 2-hydroxypenta-2,4-dienoate degradation: 1, 1
- L-threonine degradation IV: 1, 1
- triethylamine degradation: 1, 1
- trehalose biosynthesis IV: 1, 1
- 2-oxoisovalerate decarboxylation to isobutanoyl-CoA: 1, 1
- fatty acid elongation -- saturated: 1, 1
- D-serine metabolism: 1, 1
- toluene degradation to benzoyl-CoA (anaerobic): 1, 3
- trans-4-hydroxy-L-proline degradation I: 1, 2
- cis-vaccenate biosynthesis: 1, 1
- methylamine degradation II: 1, 1
- peptidoglycan biosynthesis II (staphylococci): 1, 1
- peptidoglycan biosynthesis IV (Enterococcus faecium): 1, 1
- fatty acid biosynthesis initiation II: 1, 1
- superpathway of fatty acid biosynthesis initiation (E. coli): 1, 1
- myo-inositol degradation I: 1, 1
- 2-aminoethylphosphonate biosynthesis: 1, 1
- aminopropanol phosphate biosynthesis I: 1, 1
- NADH repair: 1, 1
- androstenedione degradation: 1, 1
- aerobic respiration I (cytochrome c): 1, 1
- aerobic respiration II (cytochrome c) (yeast): 1, 1
- ammonia oxidation IV (autotrophic ammonia oxidizers): 1, 1
- pyruvate decarboxylation to acetyl CoA: 1, 1
- candicidin biosynthesis: 1, 3
- lipoate salvage II: 1, 1
- xyloglucan degradation II (exoglucanase): 1, 4
- fatty acid biosynthesis (plant mitochondria): 1, 1
- mupirocin biosynthesis: 1, 1
- palmitate biosynthesis I (animals and fungi): 1, 1
- palmitate biosynthesis II (bacteria and plants): 1, 1
- peptidoglycan biosynthesis V (beta-lactam resistance): 1, 2
- L-glutamate degradation VII (to butanoate): 1, 1
- isopropanol biosynthesis (engineered): 1, 1
- pyruvate fermentation to acetate I: 1, 1
- pyruvate fermentation to acetate III: 1, 1
- pyruvate fermentation to acetate VI: 1, 1
- pyruvate fermentation to acetate VII: 1, 1
- pyruvate fermentation to acetone: 1, 1
- pyruvate fermentation to butanoate: 1, 1
- reductive monocarboxylic acid cycle: 1, 1
- gondoate biosynthesis (anaerobic): 1, 1
- lipoate biosynthesis and incorporation II: 1, 1
- methanofuran biosynthesis: 1, 1
- thioredoxin pathway: 1, 2
- 3-dehydroquinate biosynthesis I: 1, 1
- gallate biosynthesis: 1, 1
- quinate degradation I: 1, 1
- quinate degradation II: 1, 1
- alkane biosynthesis II: 1, 1
- long-chain fatty acid activation: 1, 1
- phosphatidylcholine acyl editing: 1, 1
- wax esters biosynthesis II: 1, 1
- 2-oxoglutarate decarboxylation to succinyl-CoA: 1, 1
- acetan biosynthesis: 1, 1
- xanthan biosynthesis: 1, 1
- juvenile hormone III biosynthesis I: 1, 1
- sulfur reduction III: 1, 1
- sulfolactate degradation I: 1, 1
- tetrapyrrole biosynthesis I (from glutamate): 1, 1
- L-selenocysteine biosynthesis I (bacteria): 1, 1
- L-selenocysteine biosynthesis II (archaea and eukaryotes): 1, 1
- alpha-diglucosyldiacylglycerol biosynthesis: 1, 1
- cis-zeatin biosynthesis: 1, 1
- L-valine degradation I: 1, 1
- L-homomethionine biosynthesis: 1, 1
- L-leucine degradation I: 1, 1
- peptidoglycan cross-bridge biosynthesis II (E. faecium): 1, 1
- 2-methylcitrate cycle I: 1, 1
- 2-methylcitrate cycle II: 1, 1
- L-lysine biosynthesis IV: 1, 1
- L-lysine degradation II (L-pipecolate pathway): 1, 1
- L-lysine degradation V: 1, 1
- L-lysine degradation XI (mammalian): 1, 1
- L-glutamate degradation V (via hydroxyglutarate): 1, 2
- ATP biosynthesis: 1, 1
- adenosylcobalamin salvage from cobalamin: 1, 1
- cobalamin salvage (eukaryotic): 1, 1
- sorbitol biosynthesis II: 1, 1
- methylglyoxal degradation IV: 1, 3
- methylglyoxal degradation V: 1, 3
- L-phenylalanine degradation IV (mammalian, via side chain): 1, 3
- penicillin G and penicillin V biosynthesis: 1, 3
- phenylacetate degradation I (aerobic): 1, 3
- phenylacetate degradation II (anaerobic): 1, 3
- alginate biosynthesis II (bacterial): 1, 3
- L-isoleucine degradation I: 1, 1
- poly(3-O-beta-D-glucopyranosyl-N-acetylgalactosamine 1-phosphate) wall teichoic acid biosynthesis: 1, 2
- poly(ribitol phosphate) wall teichoic acid biosynthesis I (B. subtilis): 1, 1
- poly(ribitol phosphate) wall teichoic acid biosynthesis II (S. aureus): 1, 1
- L-arabinose degradation I: 1, 1
- toxoflavin biosynthesis: 1, 2
- ribose phosphorylation: 1, 3
- 5,6-dimethylbenzimidazole biosynthesis I (aerobic): 1, 1
- roseoflavin biosynthesis: 1, 1
- ribitol degradation: 1, 1
- pyridoxal 5'-phosphate biosynthesis II: 1, 1
- erythritol degradation II: 1, 1
- D-arabitol degradation: 1, 5
- D-xylose degradation I: 1, 5
- coenzyme M biosynthesis I: 1, 1
- pyrimidine nucleobases salvage I: 1, 1
- UDP-alpha-D-glucuronate biosynthesis (from UDP-glucose): 1, 1
- UDP-alpha-D-galactose biosynthesis: 1, 1
- colanic acid building blocks biosynthesis: 1, 1
- mycolyl-arabinogalactan-peptidoglycan complex biosynthesis: 1, 1
- superpathway of UDP-glucose-derived O-antigen building blocks biosynthesis: 1, 1
- UDP-N-acetyl-D-galactosamine biosynthesis I: 1, 1
- sucrose degradation V (sucrose alpha-glucosidase): 1, 2
- Methanobacterium thermoautotrophicum biosynthetic metabolism: 1, 1
- L-arginine degradation VI (arginase 2 pathway): 1, 1
- L-ornithine degradation II (Stickland reaction): 1, 1
- (S)-propane-1,2-diol degradation: 1, 1
- L-threonine degradation I: 1, 1
- PRPP biosynthesis: 1, 1
- 4-amino-2-methyl-5-diphosphomethylpyrimidine biosynthesis (yeast): 1, 2
- propanoyl CoA degradation I: 1, 1
- L-phenylalanine biosynthesis III (cytosolic, plants): 1, 1
- glycogen degradation II: 1, 2
- starch degradation III: 1, 2
- starch degradation V: 1, 2
- streptomycin biosynthesis: 1, 2
- L-arginine degradation II (AST pathway): 1, 1
- cardiolipin biosynthesis II: 1, 1
- cardiolipin biosynthesis III: 1, 1
- phosphatidylglycerol biosynthesis I (plastidic): 1, 1
- phosphatidylglycerol biosynthesis II (non-plastidic): 1, 1
- L-ascorbate biosynthesis I (L-galactose pathway): 1, 1
- beta-(1,4)-mannan degradation: 1, 1
- beta-1,4-D-mannosyl-N-acetyl-D-glucosamine degradation: 1, 1
- sulfoacetaldehyde degradation I: 1, 1
- sulfolactate degradation II: 1, 1
- 1,5-anhydrofructose degradation: 1, 1
- D-sorbitol biosynthesis I: 1, 1
- formaldehyde oxidation I: 1, 1
- sucrose biosynthesis III: 1, 1
- spermidine biosynthesis I: 1, 1
- D-sorbitol degradation II: 1, 1
- L-sorbose degradation: 1, 1
- D-cycloserine biosynthesis: 1, 1
- L-cysteine biosynthesis VII (from S-sulfo-L-cysteine): 1, 1
- seleno-amino acid biosynthesis (plants): 1, 1
- L-citrulline degradation: 1, 1
- 2'-deoxymugineic acid phytosiderophore biosynthesis: 1, 3
- L-methionine degradation I (to L-homocysteine): 1, 3
- S-adenosyl-L-methionine biosynthesis: 1, 3
- S-adenosyl-L-methionine cycle II: 1, 3
- ethylene biosynthesis I (plants): 1, 3
- aliphatic glucosinolate biosynthesis, side chain elongation cycle: 1, 1
- NAD salvage pathway I (PNC VI cycle): 1, 1
- NAD salvage pathway V (PNC V cycle): 1, 1
- pyridine nucleotide cycling (plants): 1, 1
- N-acetylneuraminate and N-acetylmannosamine degradation I: 1, 1
- NAD phosphorylation and dephosphorylation: 1, 1
- NAD phosphorylation and transhydrogenation: 1, 1
- peptidoglycan biosynthesis I (meso-diaminopimelate containing): 1, 1
- galactolipid biosynthesis II: 1, 1
- protein N-glycosylation (Haloferax volcanii): 1, 1
- kanosamine biosynthesis II: 1, 1
- S-methyl-5'-thioadenosine degradation I: 1, 1
- S-methyl-5'-thioadenosine degradation IV: 1, 1
- L-histidine degradation III: 1, 1
- methanol oxidation to carbon dioxide: 1, 3
- methanol oxidation to formaldehyde II: 1, 3
- 3-hydroxy-L-homotyrosine biosynthesis: 1, 1
- C4 photosynthetic carbon assimilation cycle, NADP-ME type: 1, 1
- C4 photosynthetic carbon assimilation cycle, PEPCK type: 1, 1